KBase model GCF_000007265.1: D-Alanine metabolism
Organism: Streptococcus agalactiae 2603V/R
3 reactions and 1 gene.
The model file names no subsystems; reactions are grouped by the subsystem or pathway that their identifiers have in BiGG, VMH, KEGG or MetaCyc, so a group may be only a fragment of its pathway.

1. alanine racemase (rxn00283_c0), EC 5.1.1.1
   L-Alanine ⇌ D-Alanine  (cytosol)
   Genes: SAG1684

2. D-AlanineD-Alanine ligase (ADP-forming) (rxn00851_c0), EC 6.3.2.4
   ATP + 2 D-Alanine → ADP + Phosphate + H+ + Ala-Ala  (cytosol)

3. D-Alanine:2-oxoglutarate aminotransferase (rxn00849_c0), EC 2.6.1.21
   Pyruvate + D-Glutamate → 2-Oxoglutarate + D-Alanine  (cytosol)